One subsystem of Path2Models BMID000000140607, a genome-scale metabolic model of Methanococcus vannielii (strain SB / ATCC 35089 / DSM 1224): 40 reactions and 50 genes.
The model assigns no subsystems; reactions are grouped by the KEGG pathway of their KEGG reaction, so a group may be only a fragment of its pathway. Arrows are two-way because the pipeline did not curate directions.

1. Magnesium-protoporphyrin IX chelatase, EC 6.6.1.1
   H2O + ATP + Mg(2+) + Protoporphyrin <-> 3 H(+) + ADP + phosphate + Mg-protoporphyrin  (intracellular)
   Genes: MEVAN_RS00645 or MetaCyc_GI04_128_MONOMER

2. porphobilinogen:(4-[2-carboxyethyl]-3-[carboxymethyl]pyrrol-2-yl)methyltransferase (hydrolysing), EC 2.5.1.61, 4.2.1.24, 4.3.1.8
   H2O + 4 porphobilinogen(1-) <-> 4 NH4(+) + preuroporphyrinogen(8-)  (intracellular)
   Genes: hemC

3. Hydroxymethylbilane hydro-lyase(cyclizing), EC 4.2.1.75
   H2O + uroporphyrinogen III(8-) <-> preuroporphyrinogen(8-)  (intracellular)
   Genes: MEVAN_RS07140

4. 5-aminolevulinate hydro-lyase (adding 5-aminolevulinate and cyclizing; porphobilinogen-forming), EC 4.2.1.24
   H(+) + 2 H2O + porphobilinogen(1-) <-> 2 5-aminolevulinate  (intracellular)
   Genes: hemB or MetaCyc_GI04_576_MONOMER

5. (S)-4-Amino-5-oxopentanoate 4,5-aminomutase, EC 5.4.3.8
   5-aminolevulinate <-> (S)-4-amino-5-oxopentanoic acid zwitterion  (intracellular)
   Genes: hemL or MetaCyc_GI04_1281_MONOMER or MetaCyc_GI04_1283_MONOMER

6. L-glutamate-semialdehyde: NADP+ oxidoreductase(L-glutamyl-tRNA(Glu)-forming), EC 1.2.1.70
   H(+) + NADPH + L-glutamyl-tRNA(Glu) <-> (S)-4-amino-5-oxopentanoic acid zwitterion + NADP(+) + tRNA(Glu)  (intracellular)
   Genes: hemA or MetaCyc_GI04_1127_MONOMER

7. R05812, EC 1.3.1.54
   H(+) + cobalt-precorrin-6A + NADPH <-> NADP(+) + cobalt-dihydro-precorrin 6  (intracellular)
   Genes: cobK

8. R07774, EC 2.1.1.-
   CO(2) + S-adenosyl-L-homocysteine + cobalt-precorrin-7 <-> S-adenosyl-L-methionine + cobalt-dihydro-precorrin 6  (intracellular)
   Genes: MEVAN_RS02750

9. S-adenosyl-L-methionine:uroporphyrin-III C-methyltransferase, EC 2.1.1.107
   H(+) + 2 S-adenosyl-L-homocysteine + dihydrosirohydrochlorin <-> 2 S-adenosyl-L-methionine + uroporphyrinogen III(8-)  (intracellular)
   Genes: cobA

10. S-adenosyl-L-methionine:cobalt-factor-II C20-methyltransferase, EC 2.1.1.151
   H(+) + S-adenosyl-L-homocysteine + cobalt-factor III <-> S-adenosyl-L-methionine + cobalt-sirohydrochlorin  (intracellular)
   Genes: cobI

11. R05809, EC 2.1.1.131
   S-adenosyl-L-homocysteine + cobalt-precorrin 4 <-> S-adenosyl-L-methionine + cobalt-precorrin 3  (intracellular)
   Genes: cobJ

12. cobalt-precorrin-4 methyltransferase, EC 2.1.1.133
   H(+) + S-adenosyl-L-homocysteine + cobalt-precorrin 5 <-> S-adenosyl-L-methionine + cobalt-precorrin 4  (intracellular)
   Genes: cobM

13. S-adenosyl-L-methionine:precorrin-7 C15-methyltransferase (C-12-decarboxylating), EC 2.1.1.196
   H(+) + S-adenosyl-L-homocysteine + cobalt-precorrin-8X <-> S-adenosyl-L-methionine + cobalt-precorrin-7  (intracellular)
   Genes: cbiT

14. S-adenosyl-L-methionine:precorrin-4 C20-methyltransferase, EC 2.1.1.130
   H(+) + precorrin-3A(7-) + S-adenosyl-L-homocysteine <-> S-adenosyl-L-methionine + dihydrosirohydrochlorin  (intracellular)
   Genes: cobI

15. S-adenosyl-L-methionine:precorrin-3B C17-methyltransferase, EC 2.1.1.131
   2 H(+) + precorrin-4(8-) + S-adenosyl-L-homocysteine <-> precorrin-3B(7-) + S-adenosyl-L-methionine  (intracellular)
   Genes: cobJ

16. S-adenosyl-L-methionine:precorrin-4 C11 methyltransferase, EC 2.1.1.133
   H(+) + precorrin-5(8-) + S-adenosyl-L-homocysteine <-> precorrin-4(8-) + S-adenosyl-L-methionine  (intracellular)
   Genes: cobM or MetaCyc_GI04_984_MONOMER

17. S-adenosyl-L-methionine:cobalt-precorrin-5B (C1)-methyltransferase, EC 2.1.1.195
   2 H(+) + S-adenosyl-L-homocysteine + cobalt-precorrin-6A <-> S-adenosyl-L-methionine + Cobalt-precorrin 5B  (intracellular)
   Genes: cbiD

18. cobalt-precorrin 5A acylhydrolase, EC 3.7.1.12
   H(+) + acetaldehyde + Cobalt-precorrin 5B <-> 2 H(+) + H2O + cobalt-precorrin 5  (intracellular)
   Genes: MEVAN_RS04605

19. S-Adenosyl-L-methionine:1-precorrin-6Y C5,15-methyltransferase (C-12-decarboxylating), EC 2.1.1.132
   2 H(+) + CO(2) + precorrin-8X(7-) + 2 S-adenosyl-L-homocysteine <-> 2 S-adenosyl-L-methionine + precorrin-6B  (intracellular)
   Genes: MetaCyc_GI04_541_MONOMER

20. precorrin-6Y:NADP+ oxidoreductase, EC 1.3.1.54
   H(+) + H(+) + precorrin-6A + NADPH <-> NADP(+) + precorrin-6B  (intracellular)
   Genes: cobK

21. S-Adenosyl-L-methionine:uroporphyrin-III C-methyltransferase, EC 1.3.1.76, 2.1.1.107
   H(+) + NADH(2-) + sirohydrochlorin <-> NAD(+) + dihydrosirohydrochlorin  (intracellular)
   Genes: MEVAN_RS05630

22. sirohydrochlorin cobalt-lyase, EC 4.99.1.3
   H(+) + cobalt-sirohydrochlorin <-> Co(2+) + sirohydrochlorin  (intracellular)
   Genes: cfbA or MetaCyc_GI04_1204_MONOMER

23. hydrogenobyrinic-acid-a,c-diamide:cobalt cobalt-ligase (ADP-forming), EC 6.6.1.2
   H2O + ATP + Co(2+) + hydrogenobyrinate a,c-diamide <-> 3 H(+) + ADP + phosphate + cob(II)yrinic acid a,c diamide(4-)  (intracellular)
   Genes: MEVAN_RS00650 or MEVAN_RS08525 or MetaCyc_GI04_129_MONOMER or MetaCyc_GI04_1709_MONOMER

24. cobyrinate:L-glutamine amido-ligase (ADP-forming), EC 6.3.5.11
   2 H(+) + 2 ADP + 2 L-glutamate + 2 phosphate + cob(II)yrinic acid a,c diamide(4-) <-> cob(II)yrinate(6-) + 2 H2O + 2 ATP + 2 L-glutamine zwitterion  (intracellular)
   Genes: cfbB

25. R05814, EC 5.4.1.2
   cob(II)yrinate(6-) <-> cobalt-precorrin-8X  (intracellular)
   Genes: MEVAN_RS06915

26. R05224, EC 6.3.5.9
   2 H2O + 2 ATP + 2 L-glutamine zwitterion + hydrogenobyrinate <-> 2 H(+) + 2 ADP + 2 L-glutamate + 2 phosphate + hydrogenobyrinate a,c-diamide  (intracellular)
   Genes: cfbB or MetaCyc_GI04_307_MONOMER or MetaCyc_GI04_312_MONOMER or MetaCyc_GI04_799_MONOMER or MetaCyc_GI04_1050_MONOMER or MetaCyc_GI04_1631_MONOMER

27. L-glutamate:tRNA(Glu) ligase (AMP-forming), EC 6.1.1.17, 6.1.1.24
   ATP + L-glutamate + tRNA(Glu) <-> diphosphate(3-) + AMP + L-glutamyl-tRNA(Glu)  (intracellular)
   Genes: MEVAN_RS01740 or MetaCyc_GI04_342_MONOMER

28. R05222, EC 2.7.7.62
   H(+) + GTP + adenosylcobinamide phosphate(1-) <-> diphosphate(3-) + adenosylcobinamide-GDP  (intracellular)
   Genes: MetaCyc_GI04_9_MONOMER

29. R05223, EC 2.7.8.26
   H(+) + GMP(3-) + adenosylcobalamin <-> adenosylcobinamide-GDP + alpha-ribazole  (intracellular)
   Genes: cobS or MetaCyc_GI04_254_MONOMER

30. R04594, EC 3.1.3.73
   alpha-ribazole + phosphate <-> alpha-ribazole 5'-phosphate(2-) + H2O  (intracellular)
   Genes: MetaCyc_GI04_1439_MONOMER

31. Nicotinate-nucleotide:dimethylbenzimidazole phospho-D-ribosyltransferase, EC 2.4.2.21
   H(+) + alpha-ribazole 5'-phosphate(2-) + nicotinate <-> 5,6-dimethylbenzimidazole + nicotinate beta-D-ribonucleotide  (intracellular)

32. R05225, EC 6.3.5.10
   4 H(+) + 4 ADP + adenosylcobyrate + 4 L-glutamate + 4 phosphate <-> adenosylcob(III)yrinate a,c-diamide + 4 H2O + 4 ATP + 4 L-glutamine zwitterion  (intracellular)
   Genes: cobQ or MetaCyc_GI04_535_MONOMER

33. S-Adenosyl-L-methionine:uroporphyrin-III C-methyltransferase, EC 4.99.1.4
   H(+) + 2 H(+) + siroheme <-> Fe(2+) + sirohydrochlorin  (intracellular)
   Genes: MEVAN_RS05630 or MetaCyc_GI04_1128_MONOMER

34. Fe(II):oxygen oxidoreductase, EC 1.16.3.1
   4 H(+) + 4 Fe(2+) + dioxygen <-> 4 Fe(3+) + 2 H2O  (intracellular)
   Genes: MEVAN_RS02445

35. Precorrin 8X 11,12-methylmutase, EC 5.4.1.2
   H(+) + precorrin-8X(7-) <-> hydrogenobyrinate  (intracellular)
   Genes: MEVAN_RS06915 or MetaCyc_GI04_1385_MONOMER

36. adenosylcobyric acid:(R)-1-aminopropan-2-ol ligase (ADP-forming), EC 6.3.1.10
   H(+) + adenosylcobinamide + ADP + phosphate <-> (2R)-2-hydroxypropylammonium + ATP + adenosylcobyrate  (intracellular)
   Genes: cbiB

37. adenosylcobyric acid:(R)-1-aminopropan-2-yl phosphate ligase, EC 6.3.1.10
   H(+) + ADP + adenosylcobinamide phosphate(1-) + phosphate <-> (R)-1-ammoniopropan-2-yl phosphate(1-) + ATP + adenosylcobyrate  (intracellular)
   Genes: cbiB or MetaCyc_GI04_241_MONOMER

38. adenosylcobinamide amidohydrolase, EC 3.5.1.90
   H2O + adenosylcobinamide <-> (2R)-2-hydroxypropylammonium + adenosylcobyrate  (intracellular)
   Genes: cbiB

39. protoporphyrinogen IX:menaquinone oxidoreductase, EC 1.3.5.3
   Protoporphyrin + 3 Menaquinol <-> protoporphyrinogen(2-) + 3 Menaquinone  (intracellular)
   Genes: MEVAN_RS00400

40. protoporphyrinogen-IX:oxygen oxidoreductase, EC 1.3.3.4
   3 hydrogen peroxide + Protoporphyrin <-> protoporphyrinogen(2-) + 3 dioxygen  (intracellular)
   Genes: MEVAN_RS00400

Genes: MEVAN_RS02445, MEVAN_RS00645, MetaCyc_GI04_128_MONOMER, MEVAN_RS07140, cobA, hemC, hemB, MetaCyc_GI04_576_MONOMER, hemL, MetaCyc_GI04_1281_MONOMER, MetaCyc_GI04_1283_MONOMER, hemA, MetaCyc_GI04_1127_MONOMER, MEVAN_RS01740, MetaCyc_GI04_342_MONOMER, MEVAN_RS05630, MetaCyc_GI04_1128_MONOMER, cfbA, MetaCyc_GI04_1204_MONOMER, cobI, cobJ, cobM, cobK, MEVAN_RS02750, cbiT, MetaCyc_GI04_984_MONOMER, MEVAN_RS06915, MetaCyc_GI04_1385_MONOMER, cfbB, MetaCyc_GI04_307_MONOMER, MetaCyc_GI04_312_MONOMER, MetaCyc_GI04_799_MONOMER, MetaCyc_GI04_1050_MONOMER, MetaCyc_GI04_1631_MONOMER, MEVAN_RS00650, MEVAN_RS08525, MetaCyc_GI04_129_MONOMER, MetaCyc_GI04_1709_MONOMER, cobQ, MetaCyc_GI04_535_MONOMER, cobS, MetaCyc_GI04_254_MONOMER, cbiB, MetaCyc_GI04_241_MONOMER, MEVAN_RS04605, cbiD, MEVAN_RS00400, MetaCyc_GI04_541_MONOMER, MetaCyc_GI04_1439_MONOMER, MetaCyc_GI04_9_MONOMER

Subsystem: Porphyrin and chlorophyll metabolism